Styrene degradation - Winogradskyella sp. J14-2
KEGG pathway wij00643
Organism: Winogradskyella sp. J14-2 (Prokaryotes > Bacteria > Bacteroidota > Winogradskyella)
Genes are placed on KEGG's reference pathway by orthology. The organism may not use every step.
Class: Metabolism > Xenobiotics biodegradation and metabolism

## Reactions
* Homogentisate => 4-Maleylacetoacetate. Homogentisate + Oxygen <=> 4-Maleylacetoacetate (R02519, EC 1.13.11.5). Catalysed by homogentisate 1,2-dioxygenase: BWZ20_10290.
* 4-Fumarylacetoacetate => Fumarate + Acetoacetate. Acetoacetate + Fumarate <=> 4-Fumarylacetoacetate + H2O (R01364, EC 3.7.1.2). Catalysed by fumarylacetoacetase: BWZ20_03415.
* Acrylamide => Acrylic acid. Acrylic acid + Ammonia <=> Acrylamide + H2O (R05551, EC 3.5.1.4). Catalysed by amidase: BWZ20_04610.
* 2-Phenylacetamide => Phenylacetic acid. 2-Phenylacetamide + H2O <=> Phenylacetic acid + Ammonia (R02540, EC 3.5.1.4). Catalysed by amidase: BWZ20_04610.
* Phenylacetonitrile => Phenylacetic acid. Phenylacetonitrile + 2 H2O <=> Phenylacetic acid + Ammonia (R07855, EC 3.5.5.1). Catalysed by nitrilase: BWZ20_06825.
